Phosphatidylethanolamine Biosynthesis PE(20:4(8Z,11Z,14Z,17Z)/20:3(8Z,11Z,14Z)) (SMP0131535, PW133203)

Organism: Mus musculus
Category: Metabolite Pathway / Metabolic
Propagated by homology from PW016465

Summary
Phosphatidylethanolamines (PE) are a class of phospholipids that incorporate a phosphoric acid headgroup into a diacylglycerol backbone. They are the second most abundant phospholipid in eukaryotic cell membranes, and contrary to phosphatidylcholine, it is concentrated with phosphatidylserine in the cell membrane's inner leaflet. In Homo sapiens, there exist two phosphatidylethanolamine biosynthesis pathways. In the visualization, all enzymes that are dark green in colour are membrane-localized. The first pathway synthesizes phosphatidylethanolamine from ethanolamine via the Kennedy pathway. First, the cytosol-localized enzyme choline/ethanolamine kinase catalyzes the conversion of choline into phosphocholine. Second, choline-phosphate cytidylyltransferase, localized to the endoplasmic reticulum membrane, catalyzes the conversion of phosphocholine to CDP-choline. Last, choline/ethanolaminephosphotransferase catalyzes phosphatidylcholine biosynthesis from CDP-choline. It requires either magnesium or manganese ions as cofactors. Phosphatidylethanolamine is also synthesized from phosphatidylserine at the mitochondrial inner membrane by phosphatidylserine decarboxylase. Phosphatidylserine, itself, is synthesized using a base-exchange reaction with phosphatidylcholine. This reaction is catalyzed by phosphatidylserine synthase which is located in the endoplasmic reticulum membrane.

Reactions among these elements
1. Ethanolamine + Adenosine triphosphate => O-Phosphoethanolamine + Adenosine diphosphate + Hydrogen Ion; enzyme: Choline/ethanolamine kinase (Chka)
2. Cytidine triphosphate + O-Phosphoethanolamine => Pyrophosphate + CDP-ethanolamine; enzyme: Ethanolamine-phosphate cytidylyltransferase (Pcyt2)
3. CDP-ethanolamine + DG(20:4(8Z,11Z,14Z,17Z)/20:3(8Z,11Z,14Z)/0:0) => Cytidine monophosphate + PE(20:4(8Z,11Z,14Z,17Z)/20:3(8Z,11Z,14Z)); enzyme: Choline/ethanolaminephosphotransferase
4. PC(20:4(8Z,11Z,14Z,17Z)/20:3(8Z,11Z,14Z)) + L-Serine => Choline + PS(20:4(8Z,11Z,14Z,17Z)/20:3(8Z,11Z,14Z)); enzyme: Phosphatidylserine synthase
5. PS(20:4(8Z,11Z,14Z,17Z)/20:3(8Z,11Z,14Z)) => PE(20:4(8Z,11Z,14Z,17Z)/20:3(8Z,11Z,14Z)) + Carbon dioxide; enzyme: Phosphatidylserine decarboxylase

Proteins
Ethanolamine-phosphate cytidylyltransferase (Pcyt2, Q922E4)

Metabolites
Adenosine diphosphate; Adenosine triphosphate; Carbon dioxide; CDP-ethanolamine; Choline; Cytidine monophosphate; Cytidine triphosphate; DG(20:4(8Z,11Z,14Z,17Z)/20:3(8Z,11Z,14Z)/0:0); Ethanolamine; Hydrogen Ion; L-Serine; O-Phosphoethanolamine; PC(20:4(8Z,11Z,14Z,17Z)/20:3(8Z,11Z,14Z)); PE(20:4(8Z,11Z,14Z,17Z)/20:3(8Z,11Z,14Z)); Phosphatidylcholine; PS(20:4(8Z,11Z,14Z,17Z)/20:3(8Z,11Z,14Z)); Pyrophosphate

References
PMID 9714798, PMID 10706593, PMID 19468303, PMID 15489334, PMID 21183079, PMID 9516423